One subsystem of AGORA2 Escherichia coli KTE39, a genome-scale metabolic model of Escherichia coli KTE39, version 2.01: 204 reactions and 77 genes (part 1 of 2).

reaction | equation | compartment | EC | gene rule | PMID
2-Acyl-1-(1-alkenyl)-sn-glycero-3-phosphate hydrolase | 2-Acyl-1-(1-Alkenyl)-Sn-Glycero-3-Phosphate + Water ⇌ 1-Alkenyl-2-acylglycerol + 2 proton + hydrogenphosphate | cytosol | - | WP_001298457.1 | -
CDPcholine:1-alkenyl-2-acylglycerol cholinephosphotransferase | 1-Alkenyl-2-acylglycerol + CDPcholine ⇌ Choline plasmalogen + CMP + proton | cytosol | - | WP_001296197.1 | -
Acetyl-CoA:1-alkyl-sn-glycero-3-phosphate 2-O-acetyltransferase | 1-alkyl-sn-glycerol 3-phosphate(1-) + Acetyl-CoA + proton ⇌ 2-Acetyl-1-alkyl-sn-glycero-3-phosphate + Coenzyme A | cytosol | - | WG9_RS12120 or WP_000989441.1 | -
14-methyl-hexa-decanoyl-ACP[acyl-carrier-protein] transferase | 14-methyl-hexa-decanoyl-ACP + Coenzyme A ⇌ acyl carrier protein + fa12coa,Anteiso-C17:0 CoA Anteisoheptadecanoyl-CoA | cytosol | 2.3.1.180 | WG9_RS20155 or WG9_RS15875 | -
2-methylbutanoyl-CoA[acyl-carrier-protein] transferase | 2-methylbutanoyl-CoA(4-) + acyl carrier protein ⇌ 2-methylbutanoyl-ACP,2-methylbutyryl-ACP + Coenzyme A | cytosol | 2.3.1.180 | WG9_RS15875 or WG9_RS20155 | -
12-methyl-tetra-decanoyl-ACP[acyl-carrier-protein] transferase | 12-methyl-tetra-decanoyl-ACP + Coenzyme A ⇌ acyl carrier protein + fa4coa,Anteiso-C15:0 CoA Anteisopentadecanoyl-CoA | cytosol | 2.3.1.180 | WG9_RS15875 or WG9_RS20155 | -
2-methylpropionyl-CoA[acyl-carrier-protein] transferase | acyl carrier protein + isobutyryl-CoA(4-) ⇌ 2-methylpropionyl-ACP,isobutyryl-ACP + Coenzyme A | cytosol | 2.3.1.180 | WG9_RS15875 or WG9_RS20155 | -
14-methyl-pentadecanoyl-ACP[acyl-carrier-protein] transferase | 14-methyl-pentadecanoyl-ACP + Coenzyme A ⇌ acyl carrier protein + fa6coa,Iso-C16:0 CoA Isohexadecanoyl-CoA | cytosol | 2.3.1.180 | WG9_RS20155 or WG9_RS15875 | -
15-methyl-hexa-decanoyl-ACP[acyl-carrier-protein] transferase | 15-methyl-hexa-decanoyl-ACP + Coenzyme A ⇌ acyl carrier protein + fa11coa, Iso-C17:0 CoA Isoheptadecanoyl-CoA | cytosol | 2.3.1.180 | WG9_RS15875 or WG9_RS20155 | -
13-methyl-tetra-decanoyl-ACP[acyl-carrier-protein] transferase | 13-methyl-tetra-decanoyl-ACP + Coenzyme A ⇌ acyl carrier protein + fa3coa,Iso-C15:0 CoA Isopentadecanoyl-CoA | cytosol | 2.3.1.180 | WG9_RS15875 or WG9_RS20155 | -
12-methyl-tridecanoyl-ACP[acyl-carrier-protein] transferase | 12-methyl-tridecanoyl-ACP + Coenzyme A ⇌ acyl carrier protein + fa1coa,Iso-C14:0 CoA Isotetradecanoyl-CoA | cytosol | 2.3.1.180 | WG9_RS20155 or WG9_RS15875 | -
3-methylbutanoyl-CoA[acyl-carrier-protein] transferase | acyl carrier protein + Isovaleryl-CoA ⇌ 3-methylbutanoyl-ACP,isovaleryl-ACP + Coenzyme A | cytosol | 2.3.1.180 | WG9_RS20155 or WG9_RS15875 | -
hexadecanoyl-ACP[acyl-carrier-protein] transferase | Coenzyme A + Palmitoyl-ACP (n-C16:0ACP) ⇌ acyl carrier protein + Palmitoyl-CoA (n-C16:0CoA) | cytosol | 2.3.1.180 | WG9_RS20155 or WG9_RS15875 | -
stearyl-ACP[acyl-carrier-protein] transferase | Coenzyme A + Octadecanoyl-ACP (n-C18:0ACP) ⇌ acyl carrier protein + Stearoyl-CoA (n-C18:0CoA) | cytosol | 2.3.1.180 | WG9_RS20155 or WG9_RS15875 | -
tetradecanoyl-ACP[acyl-carrier-protein] transferase | Coenzyme A + Myristoyl-ACP (n-C14:0ACP) ⇌ acyl carrier protein + Tetradecanoyl-CoA (n-C14:0CoA) | cytosol | 2.3.1.180 | WG9_RS15875 or WG9_RS20155 | -
myristoyl-1-acylglycerol-3-phosphate O-acyltransferase | 1-tetradecanoyl-sn-glycerol 3-phosphate + Tetradecanoyl-CoA (n-C14:0CoA) → Coenzyme A + 1,2-ditetradecanoyl-sn-glycerol 3-phosphate | cytosol | 2.3.1.51 | WP_001443202.1 or WP_000965712.1 or WG9_RS05760 | -
CDP-diacylglycerol synthetase (n-C14:0) | CTP + proton + 1,2-ditetradecanoyl-sn-glycerol 3-phosphate → CDP-1,2-ditetradecanoylglycerol + Diphosphate | cytosol | 2.7.7.41 | WG9_RS21105 or WG9_RS13800 or WP_000922440.1 | -
CDP-Diacylglycerol pyrophostatase (n-C14:0) | CDP-1,2-ditetradecanoylglycerol + Water → CMP + 2 proton + 1,2-ditetradecanoyl-sn-glycerol 3-phosphate | cytosol | 3.6.1.26 | WG9_RS00955 or WP_001298413.1 | -
Phosphatidylglycerol synthase (n-C14:0) | CDP-1,2-ditetradecanoylglycerol + Glycerol 3-phosphate → CMP + proton + Phosphatidylglycerophosphate (ditetradecanoyl, n-C14:0) | cytosol | 2.7.8.5 | WP_001160187.1 or WG9_RS11340 or WG9_RS13805 | -
phosphatidylglycerol phosphate phosphatase (n-C14:0) | Water + Phosphatidylglycerophosphate (ditetradecanoyl, n-C14:0) → Phosphatidylglycerol (ditetradecanoyl, n-C14:0) + hydrogenphosphate | cytosol | 3.1.3.27 | (WG9_RS19300 or WP_000154049.1) or (WP_001256548.1 or WG9_RS14195) | -
myristoyl-cardiolipin synthase | 2 Phosphatidylglycerol (ditetradecanoyl, n-C14:0) ⇌ cardiolipin (tetratetradecanoyl, n-C14:0) + Glycerol | cytosol | 2.7.8.- | WG9_RS17740 or WG9_RS14820 | -
palmitoyl-cardiolipin synthase | 2 Phosphatidylglycerol (dihexadecanoyl, n-C16:0) ⇌ cardiolipin (tetrahexadecanoyl, n-C16:0) + Glycerol | cytosol | 2.7.8.- | WG9_RS14820 or WG9_RS17740 | -
stearoyl-cardiolipin synthase | 2 Phosphatidylglycerol (dioctadecanoyl, n-C18:0) ⇌ cardiolipin (tetraoctadecanoyl, n-C18:0) + Glycerol | cytosol | 2.7.8.- | WG9_RS17740 or WG9_RS14820 | -
anteisopentadecanoyl-cardiolipin synthase | 2 Phosphatidylglycerol (12-methyl-tetradecanoyl, anteiso-C15) ⇌ cardiolipin (12-methyl-tetradecanoyl, anteiso-C15) + Glycerol | cytosol | 2.7.8.- | WG9_RS17740 or WG9_RS14820 | -
anteisoheptadecanoyl-cardiolipin synthase | 2 Phosphatidylglycerol (14-methyl-hexadecanoyl, anteiso-C17) ⇌ cardiolipin (14-methyl-hexadecanoyl, anteiso-C17) + Glycerol | cytosol | 2.7.8.- | WG9_RS14820 or WG9_RS17740 | -
isotetradecanoyl-cardiolipin synthase | 2 Phosphatidylglycerol (12-methyltridecanoyl, iso-C14) ⇌ cardiolipin (12-methyl-tridecanoyl, iso-C14) + Glycerol | cytosol | 2.7.8.- | WG9_RS14820 or WG9_RS17740 | -
isopentadecanoyl-cardiolipin synthase | 2 Phosphatidylglycerol (13-methyltetradecanoyl, iso-C15) ⇌ cardiolipin (13-methyl-tetradecanoyl, iso-C15) + Glycerol | cytosol | 2.7.8.- | WG9_RS14820 or WG9_RS17740 | -
isohexadecanoyl-cardiolipin synthase | 2 Phosphatidylglycerol (14-methylpentadecanoyl, iso-C16) ⇌ cardiolipin (14-methyl-pentadecanoyl, iso-C16) + Glycerol | cytosol | 2.7.8.- | WG9_RS14820 or WG9_RS17740 | -
isoheptadecanoyl-cardiolipin synthase | 2 Phosphatidylglycerol (15-methyl-hexadecanoyl, iso-C17) ⇌ cardiolipin (15-methyl-hexadecanoyl, iso-C17) + Glycerol | cytosol | 2.7.8.- | WG9_RS14820 or WG9_RS17740 | -
Glycerol dehydrogenase | Glycerol + Nicotinamide adenine dinucleotide → glycerone + proton + Nicotinamide adenine dinucleotide - reduced | cytosol | 1.1.1.6 | (WP_000374004.1 or WG9_RS00795 or WG9_RS18585) or (WP_000374004.1 or WG9_RS00795 or WG9_RS18585) | -
Glycerol Kinase | ATP + Glycerol → ADP + Glycerol 3-phosphate + proton | cytosol | 2.7.1.30 | WP_000136799.1 or WG9_RS00915 | -
glycerol-3-phosphate acyltransferase (C12:0) | Dodecanoyl-ACP (n-C12:0ACP) + Glycerol 3-phosphate → 1-acyl-sn-glycerol 3-phosphate(2-) + acyl carrier protein | cytosol | 2.3.1.15 | (WG9_RS00280 or WP_001272796.1) or (WG9_RS15885 and WG9_RS05510) | -
1-tetradecanoyl-sn-glycerol 3-phosphate O-acyltransferase (n-C12:0) | 1-acyl-sn-glycerol 3-phosphate(2-) + Dodecanoyl-ACP (n-C12:0ACP) → acyl carrier protein + 1,2-didodecanoyl-sn-glycerol 3-phosphate | cytosol | 2.3.1.51 | WP_001443202.1 or WP_000965712.1 or WG9_RS05760 | -
CDP-diacylglycerol synthetase (n-C12:0) | CTP + proton + 1,2-didodecanoyl-sn-glycerol 3-phosphate → CDP-1,2-didodecanoylglycerol + Diphosphate | cytosol | 2.7.7.41 | WP_000922440.1 or WG9_RS13800 or WG9_RS21105 | -
CDP-Diacylglycerol pyrophostatase (n-C12:0) | CDP-1,2-didodecanoylglycerol + Water → CMP + 2 proton + 1,2-didodecanoyl-sn-glycerol 3-phosphate | cytosol | 3.6.1.26 | WG9_RS00955 or WP_001298413.1 | -
Phosphatidylglycerol synthase (n-C12:0) | CDP-1,2-didodecanoylglycerol + Glycerol 3-phosphate → CMP + proton + Phosphatidylglycerophosphate (didodecanoyl, n-C12:0) | cytosol | 2.7.8.5 | WG9_RS11340 or WG9_RS13805 or WP_001160187.1 | -
phosphatidylglycerol phosphate phosphatase (n-C14:0) | Water + Phosphatidylglycerophosphate (didodecanoyl, n-C12:0) → Phosphatidylglycerol (didodecanoyl, n-C12:0) + hydrogenphosphate | cytosol | 3.1.3.27 | (WP_000154049.1 or WG9_RS19300) or (WG9_RS14195 or WP_001256548.1) | -
Phosphatidylserine syntase (n-C12:0) | CDP-1,2-didodecanoylglycerol + L-serine → CMP + proton + phosphatidylserine (didodecanoyl, n-C12:0) | cytosol | 2.7.8.8 | WG9_RS08195 | -
Phosphatidylserine decarboxylase (n-C12:0) | proton + phosphatidylserine (didodecanoyl, n-C12:0) → Carbon dioxide + phosphatidylethanolamine (didodecanoyl, n-C12:0) | cytosol | 4.1.1.65 | WG9_RS23420 or WP_000933226.1 | -
Lysophospholipase L1 (2-acylglycerophosphotidate, n-C12:0) | 1-acyl-sn-glycerol 3-phosphate(2-) + Water → laurate + Glycerol 3-phosphate + proton | cytosol | 3.1.1.5 | WP_000487654.1 or WG9_RS01610 | -
glycerol-3-phosphate acyltransferase (C14:0) | Glycerol 3-phosphate + Myristoyl-ACP (n-C14:0ACP) → 1-tetradecanoyl-sn-glycerol 3-phosphate + acyl carrier protein | cytosol | 2.3.1.15 | (WG9_RS00280 or WP_001272796.1) or (WG9_RS05510 and WG9_RS15885) | -
1-tetradecanoyl-sn-glycerol 3-phosphate O-acyltransferase (n-C14:0) | 1-tetradecanoyl-sn-glycerol 3-phosphate + Myristoyl-ACP (n-C14:0ACP) → acyl carrier protein + 1,2-ditetradecanoyl-sn-glycerol 3-phosphate | cytosol | 2.3.1.51 | WP_000965712.1 or WP_001443202.1 or WG9_RS05760 | -
Lysophospholipase L1 (2-acylglycerophosphotidate, n-C14:0) | 1-tetradecanoyl-sn-glycerol 3-phosphate + Water → Glycerol 3-phosphate + proton + tetradecanoate (n-C14:0) | cytosol | 3.1.1.5 | WG9_RS01610 or WP_000487654.1 | -
glycerol-3-phosphate acyltransferase (C14:1) | Glycerol 3-phosphate + cis-tetradec-7-enoyl-[acyl-carrier protein] (n-C14:1) → 1-tetradec-7-enoyl-sn-glycerol 3-phosphate + acyl carrier protein | cytosol | 2.3.1.15 | (WG9_RS00280 or WP_001272796.1) or (WG9_RS15885 and WG9_RS05510) | -
1-tetradec-7-enoyl-sn-glycerol 3-phosphate O-acyltransferase (n-C14:1) | 1-tetradec-7-enoyl-sn-glycerol 3-phosphate + cis-tetradec-7-enoyl-[acyl-carrier protein] (n-C14:1) → acyl carrier protein + 1,2-ditetradec-7-enoyl-sn-glycerol 3-phosphate | cytosol | 2.3.1.51 | WG9_RS05760 or WP_001443202.1 or WP_000965712.1 | -
CDP-diacylglycerol synthetase (n-C14:1) | CTP + proton + 1,2-ditetradec-7-enoyl-sn-glycerol 3-phosphate → CDP-1,2-ditetradec-7-enoylglycerol + Diphosphate | cytosol | 2.7.7.41 | WG9_RS21105 or WG9_RS13800 or WP_000922440.1 | -
CDP-Diacylglycerol pyrophostatase (n-C14:1) | CDP-1,2-ditetradec-7-enoylglycerol + Water → CMP + 2 proton + 1,2-ditetradec-7-enoyl-sn-glycerol 3-phosphate | cytosol | 3.6.1.26 | WP_001298413.1 or WG9_RS00955 | -
Phosphatidylglycerol synthase (n-C14:1) | CDP-1,2-ditetradec-7-enoylglycerol + Glycerol 3-phosphate → CMP + proton + Phosphatidylglycerophosphate (ditetradec-7-enoyl, n-C14:1) | cytosol | 2.7.8.5 | WP_001160187.1 or WG9_RS13805 or WG9_RS11340 | -
phosphatidylglycerol phosphate phosphatase (n-C14:1) | Water + Phosphatidylglycerophosphate (ditetradec-7-enoyl, n-C14:1) → Phosphatidylglycerol (ditetradec-7-enoyl, n-C14:1) + hydrogenphosphate | cytosol | 3.1.3.27 | (WG9_RS19300 or WP_000154049.1) or (WG9_RS14195 or WP_001256548.1) | -
Phosphatidylserine syntase (n-C14:1) | CDP-1,2-ditetradec-7-enoylglycerol + L-serine → CMP + proton + phosphatidylserine (ditetradec-7-enoyl, n-C14:1) | cytosol | 2.7.8.8 | WG9_RS08195 | -
Phosphatidylserine decarboxylase (n-C14:1) | proton + phosphatidylserine (ditetradec-7-enoyl, n-C14:1) → Carbon dioxide + phosphatidylethanolamine (ditetradec-7-enoyl, n-C14:1) | cytosol | 4.1.1.65 | WP_000933226.1 or WG9_RS23420 | -
Lysophospholipase L1 (2-acylglycerophosphotidate, n-C14:1) | 1-tetradec-7-enoyl-sn-glycerol 3-phosphate + Water → Glycerol 3-phosphate + proton + tetradecenoate (n-C14:1) | cytosol | 3.1.1.5 | WG9_RS01610 or WP_000487654.1 | -
glycerol-3-phosphate acyltransferase (C16:0) | Glycerol 3-phosphate + Palmitoyl-ACP (n-C16:0ACP) → 1-hexadecanoyl-sn-glycerol 3-phosphate + acyl carrier protein | cytosol | 2.3.1.15 | (WP_001272796.1 or WG9_RS00280) or (WG9_RS15885 and WG9_RS05510) | -
palmitoyl-1-acylglycerol-3-phosphate O-acyltransferase | 1-hexadecanoyl-sn-glycerol 3-phosphate + Palmitoyl-CoA (n-C16:0CoA) → Coenzyme A + 1,2-dihexadecanoyl-sn-glycerol 3-phosphate | cytosol | 2.3.1.51 | WP_001443202.1 or WP_000965712.1 or WG9_RS05760 | -
CDP-diacylglycerol synthetase (n-C16:0) | CTP + proton + 1,2-dihexadecanoyl-sn-glycerol 3-phosphate → CDP-1,2-dihexadecanoylglycerol + Diphosphate | cytosol | 2.7.7.41 | WG9_RS21105 or WG9_RS13800 or WP_000922440.1 | -
CDP-Diacylglycerol pyrophostatase (n-C16:0) | CDP-1,2-dihexadecanoylglycerol + Water → CMP + 2 proton + 1,2-dihexadecanoyl-sn-glycerol 3-phosphate | cytosol | 3.6.1.26 | WP_001298413.1 or WG9_RS00955 | -
Phosphatidylglycerol synthase (n-C16:0) | CDP-1,2-dihexadecanoylglycerol + Glycerol 3-phosphate → CMP + proton + Phosphatidylglycerophosphate (dihexadecanoyl, n-C16:0) | cytosol | 2.7.8.5 | WG9_RS11340 or WG9_RS13805 or WP_001160187.1 | -
phosphatidylglycerol phosphate phosphatase (n-C16:0) | Water + Phosphatidylglycerophosphate (dihexadecanoyl, n-C16:0) → Phosphatidylglycerol (dihexadecanoyl, n-C16:0) + hydrogenphosphate | cytosol | 3.1.3.27 | (WG9_RS19300 or WP_000154049.1) or (WG9_RS14195 or WP_001256548.1) | -
Phosphatidylserine syntase (n-C16:0) | CDP-1,2-dihexadecanoylglycerol + L-serine → CMP + proton + phosphatidylserine (dihexadecanoyl, n-C16:0) | cytosol | 2.7.8.8 | WG9_RS08195 | -
Phosphatidylserine decarboxylase (n-C16:0) | proton + phosphatidylserine (dihexadecanoyl, n-C16:0) → Carbon dioxide + phosphatidylethanolamine (dihexadecanoyl, n-C16:0) | cytosol | 4.1.1.65 | WG9_RS23420 or WP_000933226.1 | -
1-hexadecanoyl-sn-glycerol 3-phosphate O-acyltransferase (n-C16:0) | 1-hexadecanoyl-sn-glycerol 3-phosphate + Palmitoyl-ACP (n-C16:0ACP) → acyl carrier protein + 1,2-dihexadecanoyl-sn-glycerol 3-phosphate | cytosol | 2.3.1.51 | WG9_RS05760 or WP_001443202.1 or WP_000965712.1 | -
Lysophospholipase L1 (2-acylglycerophosphotidate, n-C16:0) | 1-hexadecanoyl-sn-glycerol 3-phosphate + Water → Glycerol 3-phosphate + proton + Hexadecanoate (n-C16:0) | cytosol | 3.1.1.5 | WP_000487654.1 or WG9_RS01610 | -
glycerol-3-phosphate acyltransferase (C16:1) | Glycerol 3-phosphate + cis-hexadec-9-enoyl-[acyl-carrier protein] (n-C16:1) → 1-hexadec-9-enoyl-sn-glycerol 3-phosphate + acyl carrier protein | cytosol | 2.3.1.15 | (WP_001272796.1 or WG9_RS00280) or (WG9_RS15885 and WG9_RS05510) | -
1-hexadec-7-enoyl-sn-glycerol 3-phosphate O-acyltransferase (n-C16:1) | 1-hexadec-9-enoyl-sn-glycerol 3-phosphate + cis-hexadec-9-enoyl-[acyl-carrier protein] (n-C16:1) → acyl carrier protein + 1,2-dihexadec-9-enoyl-sn-glycerol 3-phosphate | cytosol | 2.3.1.51 | WG9_RS05760 or WP_000965712.1 or WP_001443202.1 | -
CDP-diacylglycerol synthetase (n-C16:1) | CTP + proton + 1,2-dihexadec-9-enoyl-sn-glycerol 3-phosphate → CDP-1,2-dihexadec-9-enoylglycerol + Diphosphate | cytosol | 2.7.7.41 | WP_000922440.1 or WG9_RS13800 or WG9_RS21105 | -
CDP-Diacylglycerol pyrophostatase (n-C16:1) | CDP-1,2-dihexadec-9-enoylglycerol + Water → CMP + 2 proton + 1,2-dihexadec-9-enoyl-sn-glycerol 3-phosphate | cytosol | 3.6.1.26 | WP_001298413.1 or WG9_RS00955 | -
Phosphatidylglycerol synthase (n-C16:1) | CDP-1,2-dihexadec-9-enoylglycerol + Glycerol 3-phosphate → CMP + proton + Phosphatidylglycerophosphate (dihexadec-9-enoyl, n-C16:1) | cytosol | 2.7.8.5 | WP_001160187.1 or WG9_RS11340 or WG9_RS13805 | -
phosphatidylglycerol phosphate phosphatase (n-C16:1) | Water + Phosphatidylglycerophosphate (dihexadec-9-enoyl, n-C16:1) → Phosphatidylglycerol (dihexadec-9-enoyl, n-C16:1) + hydrogenphosphate | cytosol | 3.1.3.27 | (WG9_RS19300 or WP_000154049.1) or (WP_001256548.1 or WG9_RS14195) | -
Phosphatidylserine syntase (n-C16:1) | CDP-1,2-dihexadec-9-enoylglycerol + L-serine → CMP + proton + phosphatidylserine (dihexadec-9-enoyl, n-C16:1) | cytosol | 2.7.8.8 | WG9_RS08195 | -
Phosphatidylserine decarboxylase (n-C16:1) | proton + phosphatidylserine (dihexadec-9-enoyl, n-C16:1) → Carbon dioxide + phosphatidylethanolamine (dihexadec-9enoyl, n-C16:1) | cytosol | 4.1.1.65 | WP_000933226.1 or WG9_RS23420 | -
Lysophospholipase L1 (2-acylglycerophosphotidate, n-C16:1) | 1-hexadec-9-enoyl-sn-glycerol 3-phosphate + Water → Glycerol 3-phosphate + proton + Hexadecenoate (n-C16:1) | cytosol | 3.1.1.5 | WG9_RS01610 or WP_000487654.1 | -
glycerol-3-phosphate acyltransferase (C18:0) | Glycerol 3-phosphate + Octadecanoyl-ACP (n-C18:0ACP) → 1-octadecanoyl-sn-glycerol 3-phosphate + acyl carrier protein | cytosol | 2.3.1.15 | (WG9_RS00280 or WP_001272796.1) or (WG9_RS05510 and WG9_RS15885) | -
stearoyl-1-acylglycerol-3-phosphate O-acyltransferase | 1-octadecanoyl-sn-glycerol 3-phosphate + Stearoyl-CoA (n-C18:0CoA) → Coenzyme A + 1,2-dioctadecanoyl-sn-glycerol 3-phosphate | cytosol | 2.3.1.51 | WG9_RS05760 or WP_001443202.1 or WP_000965712.1 | -
CDP-diacylglycerol synthetase (n-C18:0) | CTP + proton + 1,2-dioctadecanoyl-sn-glycerol 3-phosphate → CDP-1,2-dioctadecanoylglycerol + Diphosphate | cytosol | 2.7.7.41 | WG9_RS21105 or WP_000922440.1 or WG9_RS13800 | -
CDP-Diacylglycerol pyrophostatase (n-C18:0) | CDP-1,2-dioctadecanoylglycerol + Water → CMP + 2 proton + 1,2-dioctadecanoyl-sn-glycerol 3-phosphate | cytosol | 3.6.1.26 | WG9_RS00955 or WP_001298413.1 | -
Phosphatidylglycerol synthase (n-C18:0) | CDP-1,2-dioctadecanoylglycerol + Glycerol 3-phosphate → CMP + proton + Phosphatidylglycerophosphate (dioctadecanoyl, n-C18:0) | cytosol | 2.7.8.5 | WP_001160187.1 or WG9_RS11340 or WG9_RS13805 | -
phosphatidylglycerol phosphate phosphatase (n-C18:0) | Water + Phosphatidylglycerophosphate (dioctadecanoyl, n-C18:0) → Phosphatidylglycerol (dioctadecanoyl, n-C18:0) + hydrogenphosphate | cytosol | 3.1.3.27 | (WG9_RS19300 or WP_000154049.1) or (WP_001256548.1 or WG9_RS14195) | -
Phosphatidylserine syntase (n-C18:0) | CDP-1,2-dioctadecanoylglycerol + L-serine → CMP + proton + phosphatidylserine (dioctadecanoyl, n-C18:0) | cytosol | 2.7.8.8 | WG9_RS08195 | -
Phosphatidylserine decarboxylase (n-C18:0) | proton + phosphatidylserine (dioctadecanoyl, n-C18:0) → Carbon dioxide + phosphatidylethanolamine (dioctadecanoyl, n-C18:0) | cytosol | 4.1.1.65 | WP_000933226.1 or WG9_RS23420 | -
1-octadecanoyl-sn-glycerol 3-phosphate O-acyltransferase (n-C18:0) | 1-octadecanoyl-sn-glycerol 3-phosphate + Octadecanoyl-ACP (n-C18:0ACP) → acyl carrier protein + 1,2-dioctadecanoyl-sn-glycerol 3-phosphate | cytosol | 2.3.1.51 | WP_000965712.1 or WP_001443202.1 or WG9_RS05760 | -
Lysophospholipase L1 (2-acylglycerophosphotidate, n-C18:0) | 1-octadecanoyl-sn-glycerol 3-phosphate + Water → Glycerol 3-phosphate + proton + octadecanoate (n-C18:0) | cytosol | 3.1.1.5 | WG9_RS01610 or WP_000487654.1 | -
glycerol-3-phosphate acyltransferase (C18:1) | Glycerol 3-phosphate + cis-octadec-11-enoyl-[acyl-carrier protein] (n-C18:1) → 1-octadec-11-enoyl-sn-glycerol 3-phosphate + acyl carrier protein | cytosol | 2.3.1.15 | (WG9_RS00280 or WP_001272796.1) or (WG9_RS15885 and WG9_RS05510) | -
1-octadec-7-enoyl-sn-glycerol 3-phosphate O-acyltransferase (n-C18:1) | 1-octadec-11-enoyl-sn-glycerol 3-phosphate + cis-octadec-11-enoyl-[acyl-carrier protein] (n-C18:1) → acyl carrier protein + 1,2-dioctadec-11-enoyl-sn-glycerol 3-phosphate | cytosol | 2.3.1.51 | WP_000965712.1 or WP_001443202.1 or WG9_RS05760 | -
CDP-diacylglycerol synthetase (n-C18:1) | CTP + proton + 1,2-dioctadec-11-enoyl-sn-glycerol 3-phosphate → CDP-1,2-dioctadec-11-enoylglycerol + Diphosphate | cytosol | 2.7.7.41 | WP_000922440.1 or WG9_RS13800 or WG9_RS21105 | -
CDP-Diacylglycerol pyrophostatase (n-C18:1) | CDP-1,2-dioctadec-11-enoylglycerol + Water → CMP + 2 proton + 1,2-dioctadec-11-enoyl-sn-glycerol 3-phosphate | cytosol | 3.6.1.26 | WG9_RS00955 or WP_001298413.1 | -
Phosphatidylglycerol synthase (n-C18:1) | CDP-1,2-dioctadec-11-enoylglycerol + Glycerol 3-phosphate → CMP + proton + Phosphatidylglycerophosphate (dioctadec-11-enoyl, n-C18:1) | cytosol | 2.7.8.5 | WP_001160187.1 or WG9_RS11340 or WG9_RS13805 | -
phosphatidylglycerol phosphate phosphatase (n-C18:1) | Water + Phosphatidylglycerophosphate (dioctadec-11-enoyl, n-C18:1) → Phosphatidylglycerol (dioctadec-11-enoyl, n-C18:1) + hydrogenphosphate | cytosol | 3.1.3.27 | (WG9_RS19300 or WP_000154049.1) or (WG9_RS14195 or WP_001256548.1) | -
Phosphatidylserine syntase (n-C18:1) | CDP-1,2-dioctadec-11-enoylglycerol + L-serine → CMP + proton + phosphatidylserine (dioctadec-11-enoyl, n-C18:1) | cytosol | 2.7.8.8 | WG9_RS08195 | -
Phosphatidylserine decarboxylase (n-C18:1) | proton + phosphatidylserine (dioctadec-11-enoyl, n-C18:1) → Carbon dioxide + phosphatidylethanolamine (dioctadec-11-enoyl, n-C18:1) | cytosol | 4.1.1.65 | WP_000933226.1 or WG9_RS23420 | -
Lysophospholipase L1 (2-acylglycerophosphotidate, n-C18:1) | 1-octadec-11-enoyl-sn-glycerol 3-phosphate + Water → Glycerol 3-phosphate + proton + octadecenoate (n-C18:1) | cytosol | 3.1.1.5 | WP_000487654.1 or WG9_RS01610 | -
anteisopentadecanoyl-glycerol-3-phosphate O-acyltransferase | fa4coa,Anteiso-C15:0 CoA Anteisopentadecanoyl-CoA + Glycerol 3-phosphate + proton → 1-anteisopentadecanoyl-sn-glycerol 3-phosphate (12-methyl-tetradecanoyl, anteiso-C15) + Coenzyme A | cytosol | 2.3.1.15 | (WP_001272796.1 or WG9_RS00280) or (WG9_RS15885 and WG9_RS05510) | -
anteisopentadecanoyl-1-acylglycerol-3-phosphate O-acyltransferase | 1-anteisopentadecanoyl-sn-glycerol 3-phosphate (12-methyl-tetradecanoyl, anteiso-C15) + fa4coa,Anteiso-C15:0 CoA Anteisopentadecanoyl-CoA → Coenzyme A + proton + 1,2-dianteisopentadecanoyl-sn-glycerol 3-phosphate (12-methyl-tetradecanoyl, anteiso-C15) | cytosol | 2.3.1.51 | WP_001443202.1 or WP_000965712.1 or WG9_RS05760 | -
anteisopentadecanoyl-phosphatidate cytidylyltransferase | CTP + proton + 1,2-dianteisopentadecanoyl-sn-glycerol 3-phosphate (12-methyl-tetradecanoyl, anteiso-C15) → CDP-1,2-dianteisopentadecanoylglycerol (12-methyl-tetradecanoyl, anteiso-C15) + Diphosphate | cytosol | 2.7.7.41 | WG9_RS21105 or WG9_RS13800 or WP_000922440.1 | -
anteisopentadecanoyl-CDPdiacylglycerolsn-glycerol-3-phosphate 3-phosphatidyltransferase | CDP-1,2-dianteisopentadecanoylglycerol (12-methyl-tetradecanoyl, anteiso-C15) + Glycerol 3-phosphate → CMP + proton + Phosphatidylglycerophosphate (12-methyl-tetradecanoyl, anteiso-C15) | cytosol | 2.7.8.5 | WP_001160187.1 or WG9_RS13805 or WG9_RS11340 | -
anteisopentadecanoyl-Phosphatidylglycerophosphate phosphohydrolase | Water + Phosphatidylglycerophosphate (12-methyl-tetradecanoyl, anteiso-C15) → Phosphatidylglycerol (12-methyl-tetradecanoyl, anteiso-C15) + hydrogenphosphate | cytosol | 3.1.3.27 | (WP_000154049.1 or WG9_RS19300) or (WP_001256548.1 or WG9_RS14195) | -
anteisopentadecanoyl-CDPdiacylglycerol-serine O-phosphatidyltransferase | CDP-1,2-dianteisopentadecanoylglycerol (12-methyl-tetradecanoyl, anteiso-C15) + L-serine → CMP + proton + Phosphatidylserine (12-methyl-tetradecanoyl, anteiso-C15) | cytosol | 2.7.8.8 | WG9_RS08195 | -
anteisopentadecanoyl-phosphatidylserine decarboxylase | proton + Phosphatidylserine (12-methyl-tetradecanoyl, anteiso-C15) → Carbon dioxide + Phosphatidylethanolamine (12-methyl-tetradecanoyl, anteiso-C15) | cytosol | 4.1.1.65 | WP_000933226.1 or WG9_RS23420 | -
anteisoheptadecanoyl-glycerol-3-phosphate O-acyltransferase | fa12coa,Anteiso-C17:0 CoA Anteisoheptadecanoyl-CoA + Glycerol 3-phosphate → 1-anteisoheptadecanoyl-sn-glycerol 3-phosphate (14-methyl-hexadecanoyl, anteiso-C17) + Coenzyme A | cytosol | 2.3.1.15 | (WP_001272796.1 or WG9_RS00280) or (WG9_RS05510 and WG9_RS15885) | -
anteisoheptadecanoyl-1-acylglycerol-3-phosphate O-acyltransferase | 1-anteisoheptadecanoyl-sn-glycerol 3-phosphate (14-methyl-hexadecanoyl, anteiso-C17) + fa12coa,Anteiso-C17:0 CoA Anteisoheptadecanoyl-CoA → Coenzyme A + 1,2-dianteisoheptadecanoyl-sn-glycerol 3-phosphate (14-methyl-hexadecanoyl, anteiso-C17) | cytosol | 2.3.1.51 | WP_001443202.1 or WP_000965712.1 or WG9_RS05760 | -
anteisoheptadecanoyl-phosphatidate cytidylyltransferase | CTP + proton + 1,2-dianteisoheptadecanoyl-sn-glycerol 3-phosphate (14-methyl-hexadecanoyl, anteiso-C17) → CDP-1,2-dianteisoheptadecanoylglycerol (14-methyl-hexadecanoyl, anteiso-C17) + Diphosphate | cytosol | 2.7.7.41 | WG9_RS21105 or WG9_RS13800 or WP_000922440.1 | -
anteisoheptadecanoyl-CDPdiacylglycerolsn-glycerol-3-phosphate 3-phosphatidyltransferase | CDP-1,2-dianteisoheptadecanoylglycerol (14-methyl-hexadecanoyl, anteiso-C17) + Glycerol 3-phosphate → CMP + proton + Phosphatidylglycerophosphate (14-methyl-hexadecanoyl, anteiso-C17) | cytosol | 2.7.8.5 | WG9_RS13805 or WG9_RS11340 or WP_001160187.1 | -
anteisoheptadecanoyl-Phosphatidylglycerophosphate phosphohydrolase | Water + Phosphatidylglycerophosphate (14-methyl-hexadecanoyl, anteiso-C17) → Phosphatidylglycerol (14-methyl-hexadecanoyl, anteiso-C17) + hydrogenphosphate | cytosol | 3.1.3.27 | (WG9_RS19300 or WP_000154049.1) or (WG9_RS14195 or WP_001256548.1) | -
anteisoheptadecanoyl-CDPdiacylglycerol-serine O-phosphatidyltransferase | CDP-1,2-dianteisoheptadecanoylglycerol (14-methyl-hexadecanoyl, anteiso-C17) + L-serine → CMP + proton + Phosphatidylserine (14-methyl-hexadecanoyl, anteiso-C17) | cytosol | 2.7.8.8 | WG9_RS08195 | -

Subsystem: Glycerophospholipid metabolism